Roseibium_suaedae (AuReMe/HoloInteract): cob(II)yrinate a,c-diamide biosynthesis II (late cobalt incorporation)
Organism: Roseibium suaedae
6 reactions and 8 genes.

- precorrin-6B + NADP+ <=> precorrin-6A + NADPH + H+ in the cytosol. precorrin-6A reductase, encoded by BUA94_RS01570.
- S-adenosyl-L-methionine + precorrin-2 => H+ + S-adenosyl-L-homocysteine + precorrin-3A in the cytosol. precorrin-2 C(20)-methyltransferase, encoded by BUA94_RS01605.
- S-adenosyl-L-methionine + precorrin-3B => 2 H+ + precorrin-4 + S-adenosyl-L-homocysteine in the cytosol. precorrin-3B C(17)-methyltransferase, encoded by BUA94_RS01600.
- S-adenosyl-L-methionine + precorrin-4 => S-adenosyl-L-homocysteine + H+ + precorrin-5 in the cytosol. precorrin-4 C(11)-methyltransferase, encoded by BUA94_RS01595.
- H+ + precorrin-8x <=> hydrogenobyrinate in the cytosol. precorrin-8X methylmutase, encoded by BUA94_RS01620.
- hydrogenobyrinate a,c-diamide + Co2+ + ATP + H2O => 3 H+ + cob(II)yrinate a,c-diamide + ADP + phosphate in the cytosol. cobaltochelatase subunit CobS, encoded by (BUA94_RS17345) or (BUA94_RS17335) or (BUA94_RS07565).